staphyloferrin A biosynthesis in an organism or community that the file does not name
Subsystem of akk_GCF_018847155.1 (Zhangjyfree/fast-mic-manuscript), a genome-scale metabolic model of an organism or community that the file does not name. It holds 5 reactions and 4 genes.

reaction | equation | compartment | EC | gene rule | PMID
rxn00417_c0: glutamine racemase | L-Glutamine ⇌ D-Glutamine | cytosol | 5.1.1.10, 5.1.1.1 | NZ_CP072024_1_1976 or NZ_CP072024_1_2026 or NZ_CP072024_1_2188 or NZ_CP072024_1_2284 | -
rxn00425_c0: serine racemase | L-Serine ⇌ D-Serine | cytosol | 5.1.1.10, 5.1.1.1 | NZ_CP072024_1_1976 or NZ_CP072024_1_2026 or NZ_CP072024_1_2188 or NZ_CP072024_1_2284 | -
rxn00472_c0: ornithine racemase | Ornithine ⇌ D-Ornithine | cytosol | 5.1.1.10, 5.1.1.1 | NZ_CP072024_1_1976 or NZ_CP072024_1_2026 or NZ_CP072024_1_2188 or NZ_CP072024_1_2284 | -
rxn00652_c0: 2-Amino-3-mercaptopropionic acid racemase | L-Cysteine ⇌ D-Cysteine | cytosol | 5.1.1.10, 5.1.1.1 | NZ_CP072024_1_1976 or NZ_CP072024_1_2026 or NZ_CP072024_1_2188 or NZ_CP072024_1_2284 | -
rxn05955_c0: amino-acid racemase | L-Amino acid ⇌ D-Amino acid | cytosol | 5.1.1.10, 5.1.1.1 | NZ_CP072024_1_1976 or NZ_CP072024_1_2026 or NZ_CP072024_1_2188 or NZ_CP072024_1_2284 | -

Genes: NZ_CP072024_1_1976, NZ_CP072024_1_2026, NZ_CP072024_1_2188, NZ_CP072024_1_2284